One subsystem of reduced_model_S19 (LewisLabUCSD/iCHO3K), a genome-scale metabolic model of an organism or community that the file does not name: 943 reactions and 187 genes (part 2 of 6).

167. Y+LAT2 Utilized transport
   ornithine [cytosol] + sodium [extracellular space] + l-alanine [extracellular space] => l-alanine [cytosol] + ornithine [extracellular space] + sodium [cytosol]
   Genes: Slc7a6 and Slc3a2

168. Y+LAT2 Utilized transport
   ornithine [cytosol] + l-lysinium(1+) [extracellular space] <=> ornithine [extracellular space] + l-lysinium(1+) [cytosol]
   Genes: Slc7a6 and Slc3a2

169. Arginine/Lysine exchanger (Arg in)
   l-lysinium(1+) [cytosol] + l-argininium(1+) [extracellular space] <=> l-argininium(1+) [cytosol] + l-lysinium(1+) [extracellular space]
   Genes: (Slc7a6 and Slc3a2) or (Slc7a9 and Slc3a1)

170. Y+LAT2 Utilized transport
   ornithine [cytosol] + l-argininium(1+) [extracellular space] <=> l-argininium(1+) [cytosol] + ornithine [extracellular space]
   Genes: Slc7a6 and Slc3a2

171. Y+LAT2 Utilized transport
   l-histidine [cytosol] + sodium [extracellular space] + l-argininium(1+) [extracellular space] <=> l-argininium(1+) [cytosol] + sodium [cytosol] + l-histidine [extracellular space]
   Genes: Slc7a6 and Slc3a2

172. Y+LAT2 Utilized transport
   l-citrulline [cytosol] + l-argininium(1+) [extracellular space] <=> l-argininium(1+) [cytosol] + l-citrulline [extracellular space]
   Genes: Slc7a6 and Slc3a2

173. Y+LAT2 Utilized transport
   l-argininium(1+) [cytosol] + glycine [extracellular space] + sodium [extracellular space] => glycine [cytosol] + sodium [cytosol] + l-argininium(1+) [extracellular space]
   Genes: Slc7a6 and Slc3a2

174. Transport by Y+Lat-2 into Extracellular Space
   n1-acetylspermidine [cytosol] + l-argininium(1+) [extracellular space] => l-argininium(1+) [cytosol] + n(1)-acetylspermidine [extracellular space]
   Genes: Slc7a6 and Slc3a2

175. Y+LAT2 Utilized transport
   l-argininium(1+) [cytosol] + sodium [extracellular space] + l-glutamine [extracellular space] <=> l-glutamine [cytosol] + sodium [cytosol] + l-argininium(1+) [extracellular space]
   Genes: Slc7a6 and Slc3a2

176. Y+LAT2 Utilized transport
   l-argininium(1+) [cytosol] + sodium [extracellular space] + l-methionine [extracellular space] <=> l-methionine [cytosol] + sodium [cytosol] + l-argininium(1+) [extracellular space]
   Genes: Slc7a6 and Slc3a2

177. Y+LAT2 Utilized transport
   l-argininium(1+) [cytosol] + l-cysteine [extracellular space] + sodium [extracellular space] <=> l-cysteine [cytosol] + sodium [cytosol] + l-argininium(1+) [extracellular space]
   Genes: Slc7a6 and Slc3a2

178. Y+LAT2 / Y+LAT1 Utilized transport
   l-argininium(1+) [cytosol] + l-leucine [extracellular space] + sodium [extracellular space] <=> l-leucine [cytosol] + sodium [cytosol] + l-argininium(1+) [extracellular space]
   Genes: (Slc7a6 and Slc3a2) or (Slc7a7 and Slc3a2)

179. Amino Acid-Polyamine-Organocation (APC) TCDB:2.A.3.8.15
   glycine [cytosol] + l-argininium(1+) [extracellular space] => l-argininium(1+) [cytosol] + glycine [extracellular space]
   Genes: (Slc7a6 or Slc7a9) and Slc3a2

180. Y+LAT2 Utilized transport
   l-argininium(1+) [cytosol] + sodium [extracellular space] + l-serine [extracellular space] => l-serine [cytosol] + sodium [cytosol] + l-argininium(1+) [extracellular space]
   Genes: Slc7a6 and Slc3a2

181. Amino Acid-Polyamine-Organocation (APC) TCDB:2.A.3.8.15
   l-glutamine [cytosol] + l-argininium(1+) [extracellular space] => l-argininium(1+) [cytosol] + l-glutamine [extracellular space]
   Genes: (Slc7a6 or Slc7a9) and Slc3a2

182. Y+LAT2 Utilized transport
   l-argininium(1+) [cytosol] + sodium [extracellular space] + l-tryptophan [extracellular space] => l-tryptophan [cytosol] + sodium [cytosol] + l-argininium(1+) [extracellular space]
   Genes: Slc7a6 and Slc3a2

183. Amino Acid-Polyamine-Organocation (APC) TCDB:2.A.3.8.15
   l-serine [cytosol] + l-argininium(1+) [extracellular space] => l-argininium(1+) [cytosol] + l-serine [extracellular space]
   Genes: (Slc7a6 or Slc7a9) and Slc3a2

184. Y+LAT2 Utilized transport
   l-argininium(1+) [cytosol] + sodium [extracellular space] + l-phenylalanine [extracellular space] => l-phenylalanine [cytosol] + sodium [cytosol] + l-argininium(1+) [extracellular space]
   Genes: Slc7a6 and Slc3a2

185. Amino Acid-Polyamine-Organocation (APC) TCDB:2.A.3.8.15
   l-methionine [cytosol] + l-argininium(1+) [extracellular space] => l-argininium(1+) [cytosol] + l-methionine [extracellular space]
   Genes: (Slc7a6 or Slc7a9) and Slc3a2

186. Y+LAT2 Utilized transport
   l-argininium(1+) [cytosol] + sodium [extracellular space] + l-tyrosine [extracellular space] => l-tyrosine [cytosol] + sodium [cytosol] + l-argininium(1+) [extracellular space]
   Genes: Slc7a6 and Slc3a2

187. Amino Acid-Polyamine-Organocation (APC) TCDB:2.A.3.8.15
   l-tryptophan [cytosol] + l-argininium(1+) [extracellular space] => l-argininium(1+) [cytosol] + l-tryptophan [extracellular space]
   Genes: (Slc7a6 or Slc7a9) and Slc3a2

188. Y+LAT2 Utilized transport
   l-argininium(1+) [cytosol] + sodium [extracellular space] + l-proline [extracellular space] => l-proline [cytosol] + sodium [cytosol] + l-argininium(1+) [extracellular space]
   Genes: Slc7a6 and Slc3a2

189. Amino Acid-Polyamine-Organocation (APC) TCDB:2.A.3.8.15
   l-phenylalanine [cytosol] + l-argininium(1+) [extracellular space] => l-argininium(1+) [cytosol] + l-phenylalanine [extracellular space]
   Genes: (Slc7a6 or Slc7a9) and Slc3a2

190. Y+LAT2 Utilized transport
   l-argininium(1+) [cytosol] + sodium [extracellular space] + l-asparagine [extracellular space] => l-asparagine [cytosol] + sodium [cytosol] + l-argininium(1+) [extracellular space]
   Genes: Slc7a6 and Slc3a2

191. Amino Acid-Polyamine-Organocation (APC) TCDB:2.A.3.8.15
   l-tyrosine [cytosol] + l-argininium(1+) [extracellular space] => l-argininium(1+) [cytosol] + l-tyrosine [extracellular space]
   Genes: (Slc7a6 or Slc7a9) and Slc3a2

192. Y+LAT2 Utilized transport
   l-argininium(1+) [cytosol] + sodium [extracellular space] + l-valine [extracellular space] => l-valine [cytosol] + sodium [cytosol] + l-argininium(1+) [extracellular space]
   Genes: Slc7a6 and Slc3a2

193. Amino Acid-Polyamine-Organocation (APC) TCDB:2.A.3.8.15
   l-cysteine [cytosol] + l-argininium(1+) [extracellular space] => l-argininium(1+) [cytosol] + l-cysteine [extracellular space]
   Genes: (Slc7a6 or Slc7a9) and Slc3a2

194. Y+LAT2 Utilized transport
   l-argininium(1+) [cytosol] + sodium [extracellular space] + l-threonine [extracellular space] => l-threonine [cytosol] + sodium [cytosol] + l-argininium(1+) [extracellular space]
   Genes: Slc7a6 and Slc3a2

195. Amino Acid-Polyamine-Organocation (APC) TCDB:2.A.3.8.15
   l-leucine [cytosol] + l-argininium(1+) [extracellular space] => l-argininium(1+) [cytosol] + l-leucine [extracellular space]
   Genes: (Slc7a6 or Slc7a9) and Slc3a2

196. Y+LAT2 Utilized transport
   l-argininium(1+) [cytosol] + sodium [extracellular space] + l-homoserine [extracellular space] => l-homoserine [cytosol] + sodium [cytosol] + l-argininium(1+) [extracellular space]
   Genes: Slc7a6 and Slc3a2

197. Amino Acid-Polyamine-Organocation (APC) TCDB:2.A.3.8.15
   l-proline [cytosol] + l-argininium(1+) [extracellular space] => l-argininium(1+) [cytosol] + l-proline [extracellular space]
   Genes: (Slc7a6 or Slc7a9) and Slc3a2

198. Y+LAT2 Utilized transport
   l-argininium(1+) [cytosol] + sodium [extracellular space] + l-isoleucine [extracellular space] => l-isoleucine [cytosol] + sodium [cytosol] + l-argininium(1+) [extracellular space]
   Genes: Slc7a6 and Slc3a2

199. Amino Acid-Polyamine-Organocation (APC) TCDB:2.A.3.8.15
   l-asparagine [cytosol] + l-argininium(1+) [extracellular space] => l-argininium(1+) [cytosol] + l-asparagine [extracellular space]
   Genes: (Slc7a6 or Slc7a9) and Slc3a2

200. L-cysteine/L-asparagine Na-dependent exchange (Asn-L in)
   l-cysteine [cytosol] + sodium [extracellular space] + l-asparagine [extracellular space] => l-asparagine [cytosol] + l-cysteine [extracellular space] + sodium [cytosol]
   Genes: Slc1a5

201. L-cysteine/L-asparagine Na-dependent exchange (Cys-L in)
   l-asparagine [cytosol] + l-cysteine [extracellular space] + sodium [extracellular space] => l-cysteine [cytosol] + sodium [cytosol] + l-asparagine [extracellular space]
   Genes: Slc1a5

202. L-glutamine/L-asparagine Na-dependent exchange (Asn-L in)
   l-glutamine [cytosol] + sodium [extracellular space] + l-asparagine [extracellular space] => l-asparagine [cytosol] + sodium [cytosol] + l-glutamine [extracellular space]
   Genes: Slc1a5

203. L-glutamine/L-asparagine Na-dependent exchange (Gln-L in)
   l-asparagine [cytosol] + sodium [extracellular space] + l-glutamine [extracellular space] => l-glutamine [cytosol] + sodium [cytosol] + l-asparagine [extracellular space]
   Genes: Slc1a5

204. L-serine/L-asparagine Na-dependent exchange (Asn-L in)
   l-serine [cytosol] + sodium [extracellular space] + l-asparagine [extracellular space] => l-asparagine [cytosol] + sodium [cytosol] + l-serine [extracellular space]
   Genes: Slc1a5

205. L-serine/L-asparagine Na-dependent exchange (Ser-L in)
   l-asparagine [cytosol] + sodium [extracellular space] + l-serine [extracellular space] => l-serine [cytosol] + sodium [cytosol] + l-asparagine [extracellular space]
   Genes: Slc1a5

206. L-asparagine transport in via sodium symport
   sodium [extracellular space] + l-asparagine [extracellular space] => l-asparagine [cytosol] + sodium [cytosol]
   Genes: Slc38a1 or Slc38a2 or Slc38a4

207. L-threonine/L-asparagine Na-dependent exchange (Thr-L in)
   l-asparagine [cytosol] + sodium [extracellular space] + l-threonine [extracellular space] => l-threonine [cytosol] + sodium [cytosol] + l-asparagine [extracellular space]
   Genes: Slc1a5

208. L-threonine/L-asparagine Na-dependent exchange (Asn-L in)
   l-threonine [cytosol] + sodium [extracellular space] + l-asparagine [extracellular space] => l-asparagine [cytosol] + sodium [cytosol] + l-threonine [extracellular space]
   Genes: Slc1a5

209. Amino Acid-Polyamine-Organocation (APC) TCDB:2.A.3.8.1
   l-asparagine [cytosol] + glycine [extracellular space] <=> glycine [cytosol] + l-asparagine [extracellular space]
   Genes: Slc7a5

210. Amino Acid-Polyamine-Organocation (APC) TCDB:2.A.3.8.1
   l-asparagine [cytosol] + l-glutamine [extracellular space] <=> l-glutamine [cytosol] + l-asparagine [extracellular space]
   Genes: Slc7a5

211. Amino Acid-Polyamine-Organocation (APC) TCDB:2.A.3.8.1
   l-asparagine [cytosol] + l-serine [extracellular space] <=> l-serine [cytosol] + l-asparagine [extracellular space]
   Genes: Slc7a5

212. Amino Acid-Polyamine-Organocation (APC) TCDB:2.A.3.8.1
   l-asparagine [cytosol] + l-methionine [extracellular space] <=> l-methionine [cytosol] + l-asparagine [extracellular space]
   Genes: Slc7a5

213. Amino Acid-Polyamine-Organocation (APC) TCDB:2.A.3.8.1
   l-asparagine [cytosol] + l-tryptophan [extracellular space] <=> l-tryptophan [cytosol] + l-asparagine [extracellular space]
   Genes: Slc7a5

214. Amino Acid-Polyamine-Organocation (Apc) Tcdb:2.A.3.8.1
   l-asparagine [cytosol] + l-phenylalanine [extracellular space] <=> l-phenylalanine [cytosol] + l-asparagine [extracellular space]
   Genes: Slc7a5

215. Amino Acid-Polyamine-Organocation (APC) TCDB:2.A.3.8.1
   l-asparagine [cytosol] + l-tyrosine [extracellular space] <=> l-tyrosine [cytosol] + l-asparagine [extracellular space]
   Genes: Slc7a5

216. Amino Acid-Polyamine-Organocation (APC) TCDB:2.A.3.8.1
   l-asparagine [cytosol] + l-cysteine [extracellular space] <=> l-cysteine [cytosol] + l-asparagine [extracellular space]
   Genes: Slc7a5 and Slc3a2

217. Amino Acid-Polyamine-Organocation (APC) TCDB:2.A.3.8.1
   l-asparagine [cytosol] + l-leucine [extracellular space] <=> l-leucine [cytosol] + l-asparagine [extracellular space]
   Genes: Slc7a5 and Slc3a2

218. Amino Acid-Polyamine-Organocation (APC) TCDB:2.A.3.8.1
   l-asparagine [cytosol] + l-proline [extracellular space] <=> l-proline [cytosol] + l-asparagine [extracellular space]
   Genes: Slc7a5 and Slc3a2

219. Amino Acid-Polyamine-Organocation (APC) TCDB:2.A.3.8.1
   l-valine [cytosol] + l-asparagine [extracellular space] <=> l-asparagine [cytosol] + l-valine [extracellular space]
   Genes: Slc7a5 and Slc3a2

220. Amino Acid-Polyamine-Organocation (APC) TCDB:2.A.3.8.1
   l-threonine [cytosol] + l-asparagine [extracellular space] <=> l-asparagine [cytosol] + l-threonine [extracellular space]
   Genes: Slc7a5 and Slc3a2

221. Amino Acid-Polyamine-Organocation (APC) TCDB:2.A.3.8.1
   l-homoserine [cytosol] + l-asparagine [extracellular space] <=> l-asparagine [cytosol] + l-homoserine [extracellular space]
   Genes: Slc7a5 and Slc3a2

222. Amino Acid-Polyamine-Organocation (APC) TCDB:2.A.3.8.1
   l-isoleucine [cytosol] + l-asparagine [extracellular space] <=> l-asparagine [cytosol] + l-isoleucine [extracellular space]
   Genes: Slc7a5 and Slc3a2

223. Y+LAT2 Utilized transport
   l-asparagine [cytosol] + glycine [extracellular space] + sodium [extracellular space] => glycine [cytosol] + sodium [cytosol] + l-asparagine [extracellular space]
   Genes: Slc7a6 and Slc3a2

224. Y+LAT2 Utilized transport
   glycine [cytosol] + sodium [extracellular space] + l-asparagine [extracellular space] => l-asparagine [cytosol] + glycine [extracellular space] + sodium [cytosol]
   Genes: Slc7a6 and Slc3a2

225. Y+LAT2 Utilized transport
   l-asparagine [cytosol] + sodium [extracellular space] + l-methionine [extracellular space] => l-methionine [cytosol] + sodium [cytosol] + l-asparagine [extracellular space]
   Genes: Slc7a6 and Slc3a2

226. Y+LAT2 Utilized transport
   l-methionine [cytosol] + sodium [extracellular space] + l-asparagine [extracellular space] => l-asparagine [cytosol] + sodium [cytosol] + l-methionine [extracellular space]
   Genes: Slc7a6 and Slc3a2

227. Y+LAT2 Utilized transport
   l-asparagine [cytosol] + sodium [extracellular space] + l-tryptophan [extracellular space] => l-tryptophan [cytosol] + sodium [cytosol] + l-asparagine [extracellular space]
   Genes: Slc7a6 and Slc3a2

228. Y+LAT2 Utilized transport
   l-tryptophan [cytosol] + sodium [extracellular space] + l-asparagine [extracellular space] => l-asparagine [cytosol] + sodium [cytosol] + l-tryptophan [extracellular space]
   Genes: Slc7a6 and Slc3a2

229. Y+LAT2 Utilized transport
   l-asparagine [cytosol] + sodium [extracellular space] + l-phenylalanine [extracellular space] => l-phenylalanine [cytosol] + sodium [cytosol] + l-asparagine [extracellular space]
   Genes: Slc7a6 and Slc3a2

230. Y+LAT2 Utilized transport
   l-phenylalanine [cytosol] + sodium [extracellular space] + l-asparagine [extracellular space] => l-asparagine [cytosol] + sodium [cytosol] + l-phenylalanine [extracellular space]
   Genes: Slc7a6 and Slc3a2

231. Y+LAT2 Utilized transport
   l-asparagine [cytosol] + sodium [extracellular space] + l-tyrosine [extracellular space] => l-tyrosine [cytosol] + sodium [cytosol] + l-asparagine [extracellular space]
   Genes: Slc7a6 and Slc3a2

232. Y+LAT2 Utilized transport
   l-tyrosine [cytosol] + sodium [extracellular space] + l-asparagine [extracellular space] => l-asparagine [cytosol] + sodium [cytosol] + l-tyrosine [extracellular space]
   Genes: Slc7a6 and Slc3a2

233. Y+LAT2 Utilized transport
   l-asparagine [cytosol] + l-leucine [extracellular space] + sodium [extracellular space] => l-leucine [cytosol] + sodium [cytosol] + l-asparagine [extracellular space]
   Genes: Slc7a6 and Slc3a2

234. Y+LAT2 Utilized transport
   l-leucine [cytosol] + sodium [extracellular space] + l-asparagine [extracellular space] => l-asparagine [cytosol] + l-leucine [extracellular space] + sodium [cytosol]
   Genes: Slc7a6 and Slc3a2

235. Y+LAT2 Utilized transport
   l-asparagine [cytosol] + sodium [extracellular space] + l-proline [extracellular space] => l-proline [cytosol] + sodium [cytosol] + l-asparagine [extracellular space]
   Genes: Slc7a6 and Slc3a2

236. Y+LAT2 Utilized transport
   l-proline [cytosol] + sodium [extracellular space] + l-asparagine [extracellular space] => l-asparagine [cytosol] + sodium [cytosol] + l-proline [extracellular space]
   Genes: Slc7a6 and Slc3a2

237. Y+LAT2 Utilized transport
   l-asparagine [cytosol] + sodium [extracellular space] + l-valine [extracellular space] => l-valine [cytosol] + sodium [cytosol] + l-asparagine [extracellular space]
   Genes: Slc7a6 and Slc3a2

238. Y+LAT2 Utilized transport
   l-valine [cytosol] + sodium [extracellular space] + l-asparagine [extracellular space] => l-asparagine [cytosol] + sodium [cytosol] + l-valine [extracellular space]
   Genes: Slc7a6 and Slc3a2

239. Y+LAT2 Utilized transport
   l-asparagine [cytosol] + sodium [extracellular space] + l-homoserine [extracellular space] => l-homoserine [cytosol] + sodium [cytosol] + l-asparagine [extracellular space]
   Genes: Slc7a6 and Slc3a2

240. Y+LAT2 Utilized transport
   l-homoserine [cytosol] + sodium [extracellular space] + l-asparagine [extracellular space] => l-asparagine [cytosol] + sodium [cytosol] + l-homoserine [extracellular space]
   Genes: Slc7a6 and Slc3a2

241. Y+LAT2 Utilized transport
   l-asparagine [cytosol] + sodium [extracellular space] + l-isoleucine [extracellular space] => l-isoleucine [cytosol] + sodium [cytosol] + l-asparagine [extracellular space]
   Genes: Slc7a6 and Slc3a2

242. Y+LAT2 Utilized transport
   l-isoleucine [cytosol] + sodium [extracellular space] + l-asparagine [extracellular space] => l-asparagine [cytosol] + sodium [cytosol] + l-isoleucine [extracellular space]
   Genes: Slc7a6 and Slc3a2

243. Amino Acid-Polyamine-Organocation (APC) TCDB:2.A.3.8.15
   l-asparagine [cytosol] + l-lysinium(1+) [extracellular space] => l-lysinium(1+) [cytosol] + l-asparagine [extracellular space]
   Genes: (Slc7a6 or Slc7a9) and Slc3a2

244. Y+LAT2 Utilized transport
   l-lysinium(1+) [cytosol] + sodium [extracellular space] + l-asparagine [extracellular space] => l-asparagine [cytosol] + sodium [cytosol] + l-lysinium(1+) [extracellular space]
   Genes: Slc7a6 and Slc3a2

245. Amino Acid-Polyamine-Organocation (APC) TCDB:2.A.3.8.15
   l-asparagine [cytosol] + ornithine [extracellular space] => ornithine [cytosol] + l-asparagine [extracellular space]
   Genes: (Slc7a6 or Slc7a9) and Slc3a2

246. Y+LAT2 Utilized transport
   ornithine [cytosol] + sodium [extracellular space] + l-asparagine [extracellular space] => l-asparagine [cytosol] + ornithine [extracellular space] + sodium [cytosol]
   Genes: Slc7a6 and Slc3a2

247. Amino Acid-Polyamine-Organocation (APC) TCDB:2.A.3.8.15
   l-asparagine [cytosol] + l-histidine [extracellular space] => l-histidine [cytosol] + l-asparagine [extracellular space]
   Genes: (Slc7a6 or Slc7a9) and Slc3a2

248. Y+LAT2 Utilized transport
   l-histidine [cytosol] + sodium [extracellular space] + l-asparagine [extracellular space] => l-asparagine [cytosol] + sodium [cytosol] + l-histidine [extracellular space]
   Genes: Slc7a6 and Slc3a2

249. Amino Acid-Polyamine-Organocation (APC) TCDB:2.A.3.8.15
   l-asparagine [cytosol] + l-citrulline [extracellular space] => l-citrulline [cytosol] + l-asparagine [extracellular space]
   Genes: (Slc7a6 or Slc7a9) and Slc3a2

250. Y+LAT2 Utilized transport
   l-citrulline [cytosol] + sodium [extracellular space] + l-asparagine [extracellular space] => l-asparagine [cytosol] + sodium [cytosol] + l-citrulline [extracellular space]
   Genes: Slc7a6 and Slc3a2

251. Y+LAT2 Utilized transport
   l-citrulline [cytosol] + l-lysinium(1+) [extracellular space] <=> l-lysinium(1+) [cytosol] + l-citrulline [extracellular space]
   Genes: Slc7a6 and Slc3a2

252. Y+LAT2 Utilized transport
   l-citrulline [cytosol] + l-histidine [extracellular space] <=> l-histidine [cytosol] + l-citrulline [extracellular space]
   Genes: Slc7a6 and Slc3a2

253. Amino Acid-Polyamine-Organocation (APC) TCDB:2.A.3.8.15
   glycine [cytosol] + l-citrulline [extracellular space] => l-citrulline [cytosol] + glycine [extracellular space]
   Genes: (Slc7a6 or Slc7a9) and Slc3a2

254. Y+LAT2 Utilized transport
   l-citrulline [cytosol] + glycine [extracellular space] + sodium [extracellular space] => glycine [cytosol] + sodium [cytosol] + l-citrulline [extracellular space]
   Genes: Slc7a6 and Slc3a2

255. Amino Acid-Polyamine-Organocation (APC) TCDB:2.A.3.8.15
   l-glutamine [cytosol] + l-citrulline [extracellular space] => l-citrulline [cytosol] + l-glutamine [extracellular space]
   Genes: (Slc7a6 or Slc7a9) and Slc3a2

256. Y+LAT2 Utilized transport
   l-citrulline [cytosol] + sodium [extracellular space] + l-alanine [extracellular space] => l-alanine [cytosol] + sodium [cytosol] + l-citrulline [extracellular space]
   Genes: Slc7a6 and Slc3a2

257. Amino Acid-Polyamine-Organocation (APC) TCDB:2.A.3.8.15
   l-serine [cytosol] + l-citrulline [extracellular space] => l-citrulline [cytosol] + l-serine [extracellular space]
   Genes: (Slc7a6 or Slc7a9) and Slc3a2

258. Y+LAT2 Utilized transport
   l-citrulline [cytosol] + sodium [extracellular space] + l-glutamine [extracellular space] => l-glutamine [cytosol] + sodium [cytosol] + l-citrulline [extracellular space]
   Genes: Slc7a6 and Slc3a2

259. Amino Acid-Polyamine-Organocation (APC) TCDB:2.A.3.8.15
   l-methionine [cytosol] + l-citrulline [extracellular space] => l-citrulline [cytosol] + l-methionine [extracellular space]
   Genes: (Slc7a6 or Slc7a9) and Slc3a2

260. Y+LAT2 Utilized transport
   l-citrulline [cytosol] + sodium [extracellular space] + l-serine [extracellular space] => l-serine [cytosol] + sodium [cytosol] + l-citrulline [extracellular space]
   Genes: Slc7a6 and Slc3a2

261. Amino Acid-Polyamine-Organocation (APC) TCDB:2.A.3.8.15
   l-tryptophan [cytosol] + l-citrulline [extracellular space] => l-citrulline [cytosol] + l-tryptophan [extracellular space]
   Genes: (Slc7a6 or Slc7a9) and Slc3a2

262. Y+LAT2 Utilized transport
   l-citrulline [cytosol] + sodium [extracellular space] + l-methionine [extracellular space] => l-methionine [cytosol] + sodium [cytosol] + l-citrulline [extracellular space]
   Genes: Slc7a6 and Slc3a2

263. Amino Acid-Polyamine-Organocation (APC) TCDB:2.A.3.8.15
   l-phenylalanine [cytosol] + l-citrulline [extracellular space] => l-citrulline [cytosol] + l-phenylalanine [extracellular space]
   Genes: (Slc7a6 or Slc7a9) and Slc3a2

264. Y+LAT2 Utilized transport
   l-citrulline [cytosol] + sodium [extracellular space] + l-tryptophan [extracellular space] => l-tryptophan [cytosol] + sodium [cytosol] + l-citrulline [extracellular space]
   Genes: Slc7a6 and Slc3a2

265. Amino Acid-Polyamine-Organocation (APC) TCDB:2.A.3.8.15
   l-tyrosine [cytosol] + l-citrulline [extracellular space] => l-citrulline [cytosol] + l-tyrosine [extracellular space]
   Genes: (Slc7a6 or Slc7a9) and Slc3a2

266. Y+LAT2 Utilized transport
   l-citrulline [cytosol] + sodium [extracellular space] + l-phenylalanine [extracellular space] => l-phenylalanine [cytosol] + sodium [cytosol] + l-citrulline [extracellular space]
   Genes: Slc7a6 and Slc3a2

267. Amino Acid-Polyamine-Organocation (APC) TCDB:2.A.3.8.15
   l-cysteine [cytosol] + l-citrulline [extracellular space] => l-citrulline [cytosol] + l-cysteine [extracellular space]
   Genes: (Slc7a6 or Slc7a9) and Slc3a2

268. Y+LAT2 Utilized transport
   l-citrulline [cytosol] + sodium [extracellular space] + l-tyrosine [extracellular space] => l-tyrosine [cytosol] + sodium [cytosol] + l-citrulline [extracellular space]
   Genes: Slc7a6 and Slc3a2

269. Amino Acid-Polyamine-Organocation (APC) TCDB:2.A.3.8.15
   l-leucine [cytosol] + l-citrulline [extracellular space] => l-citrulline [cytosol] + l-leucine [extracellular space]
   Genes: (Slc7a6 or Slc7a9) and Slc3a2

270. Y+LAT2 Utilized transport
   l-citrulline [cytosol] + l-cysteine [extracellular space] + sodium [extracellular space] => l-cysteine [cytosol] + sodium [cytosol] + l-citrulline [extracellular space]
   Genes: Slc7a6 and Slc3a2

271. Amino Acid-Polyamine-Organocation (APC) TCDB:2.A.3.8.15
   l-proline [cytosol] + l-citrulline [extracellular space] => l-citrulline [cytosol] + l-proline [extracellular space]
   Genes: (Slc7a6 or Slc7a9) and Slc3a2

272. Y+LAT2 Utilized transport
   l-citrulline [cytosol] + l-leucine [extracellular space] + sodium [extracellular space] => l-leucine [cytosol] + sodium [cytosol] + l-citrulline [extracellular space]
   Genes: Slc7a6 and Slc3a2

273. Amino Acid-Polyamine-Organocation (APC) TCDB:2.A.3.8.15
   l-valine [cytosol] + l-citrulline [extracellular space] => l-citrulline [cytosol] + l-valine [extracellular space]
   Genes: (Slc7a6 or Slc7a9) and Slc3a2

274. Y+LAT2 Utilized transport
   l-citrulline [cytosol] + sodium [extracellular space] + l-proline [extracellular space] => l-proline [cytosol] + sodium [cytosol] + l-citrulline [extracellular space]
   Genes: Slc7a6 and Slc3a2

275. Amino Acid-Polyamine-Organocation (APC) TCDB:2.A.3.8.15
   l-threonine [cytosol] + l-citrulline [extracellular space] => l-citrulline [cytosol] + l-threonine [extracellular space]
   Genes: (Slc7a6 or Slc7a9) and Slc3a2

276. Y+LAT2 Utilized transport
   l-citrulline [cytosol] + sodium [extracellular space] + l-valine [extracellular space] => l-valine [cytosol] + sodium [cytosol] + l-citrulline [extracellular space]
   Genes: Slc7a6 and Slc3a2

277. Amino Acid-Polyamine-Organocation (APC) TCDB:2.A.3.8.15
   l-homoserine [cytosol] + l-citrulline [extracellular space] => l-citrulline [cytosol] + l-homoserine [extracellular space]
   Genes: (Slc7a6 or Slc7a9) and Slc3a2

278. Y+LAT2 Utilized transport
   l-citrulline [cytosol] + sodium [extracellular space] + l-threonine [extracellular space] => l-threonine [cytosol] + sodium [cytosol] + l-citrulline [extracellular space]
   Genes: Slc7a6 and Slc3a2

279. Amino Acid-Polyamine-Organocation (APC) TCDB:2.A.3.8.15
   l-isoleucine [cytosol] + l-citrulline [extracellular space] => l-citrulline [cytosol] + l-isoleucine [extracellular space]
   Genes: (Slc7a6 or Slc7a9) and Slc3a2

280. Y+LAT2 Utilized transport
   l-citrulline [cytosol] + sodium [extracellular space] + l-homoserine [extracellular space] => l-homoserine [cytosol] + sodium [cytosol] + l-citrulline [extracellular space]
   Genes: Slc7a6 and Slc3a2

281. Amino Acid-Polyamine-Organocation (APC) TCDB:2.A.3.8.1
   l-homoserine [cytosol] + glycine [extracellular space] <=> glycine [cytosol] + l-homoserine [extracellular space]
   Genes: Slc7a5

282. Amino Acid-Polyamine-Organocation (APC) TCDB:2.A.3.8.1
   l-glutamine [cytosol] + glycine [extracellular space] <=> glycine [cytosol] + l-glutamine [extracellular space]
   Genes: Slc7a5

283. L-cysteine/L-glutamine Na-dependent exchange (Gln-L in)
   l-cysteine [cytosol] + sodium [extracellular space] + l-glutamine [extracellular space] => l-glutamine [cytosol] + l-cysteine [extracellular space] + sodium [cytosol]
   Genes: Slc1a5

284. L-cysteine/L-glutamine Na-dependent exchange (Cys-L in)
   l-glutamine [cytosol] + l-cysteine [extracellular space] + sodium [extracellular space] => l-cysteine [cytosol] + sodium [cytosol] + l-glutamine [extracellular space]
   Genes: Slc1a5

285. L-serine/L-cysteine Na-dependent exchange (Ser-L in)
   l-cysteine [cytosol] + sodium [extracellular space] + l-serine [extracellular space] => l-serine [cytosol] + l-cysteine [extracellular space] + sodium [cytosol]
   Genes: Slc1a5

286. L-serine/L-cysteine Na-dependent exchange (Cys-L in)
   l-serine [cytosol] + l-cysteine [extracellular space] + sodium [extracellular space] => l-cysteine [cytosol] + sodium [cytosol] + l-serine [extracellular space]
   Genes: Slc1a5

287. L-cysteine/L-threonine Na-dependent exchange (Thr-L in)
   l-cysteine [cytosol] + sodium [extracellular space] + l-threonine [extracellular space] => l-threonine [cytosol] + l-cysteine [extracellular space] + sodium [cytosol]
   Genes: Slc1a5

288. L-cysteine/L-threonine Na-dependent exchange (Cys-L in)
   l-threonine [cytosol] + l-cysteine [extracellular space] + sodium [extracellular space] => l-cysteine [cytosol] + sodium [cytosol] + l-threonine [extracellular space]
   Genes: Slc1a5

289. Amino Acid-Polyamine-Organocation (APC) TCDB:2.A.3.8.1
   l-cysteine [cytosol] + l-serine [extracellular space] <=> l-serine [cytosol] + l-cysteine [extracellular space]
   Genes: Slc7a5

290. Amino Acid-Polyamine-Organocation (APC) TCDB:2.A.3.8.1
   l-cysteine [cytosol] + l-tryptophan [extracellular space] <=> l-tryptophan [cytosol] + l-cysteine [extracellular space]
   Genes: Slc7a5

291. Amino Acid-Polyamine-Organocation (Apc) Tcdb:2.A.3.8.1
   l-cysteine [cytosol] + l-phenylalanine [extracellular space] <=> l-phenylalanine [cytosol] + l-cysteine [extracellular space]
   Genes: Slc7a5

292. Amino Acid-Polyamine-Organocation (APC) TCDB:2.A.3.8.1
   l-cysteine [cytosol] + l-tyrosine [extracellular space] <=> l-tyrosine [cytosol] + l-cysteine [extracellular space]
   Genes: Slc7a5

293. Amino Acid-Polyamine-Organocation (APC) TCDB:2.A.3.8.1
   l-leucine [cytosol] + l-cysteine [extracellular space] <=> l-cysteine [cytosol] + l-leucine [extracellular space]
   Genes: Slc7a5 and Slc3a2

294. Amino Acid-Polyamine-Organocation (APC) TCDB:2.A.3.8.1
   l-proline [cytosol] + l-cysteine [extracellular space] <=> l-cysteine [cytosol] + l-proline [extracellular space]
   Genes: Slc7a5 and Slc3a2

295. Amino Acid-Polyamine-Organocation (APC) TCDB:2.A.3.8.1
   l-valine [cytosol] + l-cysteine [extracellular space] <=> l-cysteine [cytosol] + l-valine [extracellular space]
   Genes: Slc7a5 and Slc3a2

296. Amino Acid-Polyamine-Organocation (APC) TCDB:2.A.3.8.1
   l-threonine [cytosol] + l-cysteine [extracellular space] <=> l-cysteine [cytosol] + l-threonine [extracellular space]
   Genes: Slc7a5 and Slc3a2

297. Amino Acid-Polyamine-Organocation (APC) TCDB:2.A.3.8.1
   l-homoserine [cytosol] + l-cysteine [extracellular space] <=> l-cysteine [cytosol] + l-homoserine [extracellular space]
   Genes: Slc7a5 and Slc3a2

298. Amino Acid-Polyamine-Organocation (APC) TCDB:2.A.3.8.1
   l-isoleucine [cytosol] + l-cysteine [extracellular space] <=> l-cysteine [cytosol] + l-isoleucine [extracellular space]
   Genes: Slc7a5 and Slc3a2

299. Y+LAT2 Utilized transport
   l-cysteine [cytosol] + glycine [extracellular space] + sodium [extracellular space] => glycine [cytosol] + l-cysteine [extracellular space] + sodium [cytosol]
   Genes: Slc7a6 and Slc3a2

300. Y+LAT2 Utilized transport
   glycine [cytosol] + l-cysteine [extracellular space] + sodium [extracellular space] => l-cysteine [cytosol] + glycine [extracellular space] + sodium [cytosol]
   Genes: Slc7a6 and Slc3a2

301. Y+LAT2 Utilized transport
   l-cysteine [cytosol] + sodium [extracellular space] + l-methionine [extracellular space] => l-methionine [cytosol] + l-cysteine [extracellular space] + sodium [cytosol]
   Genes: Slc7a6 and Slc3a2

302. Y+LAT2 Utilized transport
   l-methionine [cytosol] + l-cysteine [extracellular space] + sodium [extracellular space] => l-cysteine [cytosol] + sodium [cytosol] + l-methionine [extracellular space]
   Genes: Slc7a6 and Slc3a2

303. Y+LAT2 Utilized transport
   l-cysteine [cytosol] + sodium [extracellular space] + l-tryptophan [extracellular space] => l-tryptophan [cytosol] + l-cysteine [extracellular space] + sodium [cytosol]
   Genes: Slc7a6 and Slc3a2

304. Y+LAT2 Utilized transport
   l-tryptophan [cytosol] + l-cysteine [extracellular space] + sodium [extracellular space] => l-cysteine [cytosol] + sodium [cytosol] + l-tryptophan [extracellular space]
   Genes: Slc7a6 and Slc3a2

305. Y+LAT2 Utilized transport
   l-cysteine [cytosol] + sodium [extracellular space] + l-phenylalanine [extracellular space] => l-phenylalanine [cytosol] + l-cysteine [extracellular space] + sodium [cytosol]
   Genes: Slc7a6 and Slc3a2

306. Y+LAT2 Utilized transport
   l-phenylalanine [cytosol] + l-cysteine [extracellular space] + sodium [extracellular space] => l-cysteine [cytosol] + sodium [cytosol] + l-phenylalanine [extracellular space]
   Genes: Slc7a6 and Slc3a2

307. Y+LAT2 Utilized transport
   l-cysteine [cytosol] + sodium [extracellular space] + l-tyrosine [extracellular space] => l-tyrosine [cytosol] + l-cysteine [extracellular space] + sodium [cytosol]
   Genes: Slc7a6 and Slc3a2

308. Y+LAT2 Utilized transport
   l-tyrosine [cytosol] + l-cysteine [extracellular space] + sodium [extracellular space] => l-cysteine [cytosol] + sodium [cytosol] + l-tyrosine [extracellular space]
   Genes: Slc7a6 and Slc3a2

309. Y+LAT2 Utilized transport
   l-cysteine [cytosol] + l-leucine [extracellular space] + sodium [extracellular space] => l-leucine [cytosol] + l-cysteine [extracellular space] + sodium [cytosol]
   Genes: Slc7a6 and Slc3a2

310. Y+LAT2 Utilized transport
   l-leucine [cytosol] + l-cysteine [extracellular space] + sodium [extracellular space] => l-cysteine [cytosol] + l-leucine [extracellular space] + sodium [cytosol]
   Genes: Slc7a6 and Slc3a2

311. Y+LAT2 Utilized transport
   l-cysteine [cytosol] + sodium [extracellular space] + l-proline [extracellular space] => l-proline [cytosol] + l-cysteine [extracellular space] + sodium [cytosol]
   Genes: Slc7a6 and Slc3a2

312. Y+LAT2 Utilized transport
   l-proline [cytosol] + l-cysteine [extracellular space] + sodium [extracellular space] => l-cysteine [cytosol] + sodium [cytosol] + l-proline [extracellular space]
   Genes: Slc7a6 and Slc3a2

313. Y+LAT2 Utilized transport
   l-cysteine [cytosol] + sodium [extracellular space] + l-valine [extracellular space] => l-valine [cytosol] + l-cysteine [extracellular space] + sodium [cytosol]
   Genes: Slc7a6 and Slc3a2

314. Y+LAT2 Utilized transport
   l-valine [cytosol] + l-cysteine [extracellular space] + sodium [extracellular space] => l-cysteine [cytosol] + sodium [cytosol] + l-valine [extracellular space]
   Genes: Slc7a6 and Slc3a2

315. Y+LAT2 Utilized transport
   l-cysteine [cytosol] + sodium [extracellular space] + l-homoserine [extracellular space] => l-homoserine [cytosol] + l-cysteine [extracellular space] + sodium [cytosol]
   Genes: Slc7a6 and Slc3a2

316. Y+LAT2 Utilized transport
   l-homoserine [cytosol] + l-cysteine [extracellular space] + sodium [extracellular space] => l-cysteine [cytosol] + sodium [cytosol] + l-homoserine [extracellular space]
   Genes: Slc7a6 and Slc3a2

317. Y+LAT2 Utilized transport
   l-cysteine [cytosol] + sodium [extracellular space] + l-isoleucine [extracellular space] => l-isoleucine [cytosol] + l-cysteine [extracellular space] + sodium [cytosol]
   Genes: Slc7a6 and Slc3a2

318. Y+LAT2 Utilized transport
   l-isoleucine [cytosol] + l-cysteine [extracellular space] + sodium [extracellular space] => l-cysteine [cytosol] + sodium [cytosol] + l-isoleucine [extracellular space]
   Genes: Slc7a6 and Slc3a2

319. Amino Acid-Polyamine-Organocation (APC) TCDB:2.A.3.8.15
   l-cysteine [cytosol] + l-lysinium(1+) [extracellular space] => l-lysinium(1+) [cytosol] + l-cysteine [extracellular space]
   Genes: (Slc7a6 or Slc7a9) and Slc3a2

320. Y+LAT2 Utilized transport
   l-lysinium(1+) [cytosol] + l-cysteine [extracellular space] + sodium [extracellular space] => l-cysteine [cytosol] + sodium [cytosol] + l-lysinium(1+) [extracellular space]
   Genes: Slc7a6 and Slc3a2

321. Amino Acid-Polyamine-Organocation (APC) TCDB:2.A.3.8.15
   ornithine [extracellular space] + l-cysteine [cytosol] => ornithine [cytosol] + l-cysteine [extracellular space]
   Genes: (Slc7a6 or Slc7a9) and Slc3a2

322. Y+LAT2 Utilized transport
   ornithine [cytosol] + l-cysteine [extracellular space] + sodium [extracellular space] => ornithine [extracellular space] + l-cysteine [cytosol] + sodium [cytosol]
   Genes: Slc7a6 and Slc3a2

323. Amino Acid-Polyamine-Organocation (APC) TCDB:2.A.3.8.15
   l-cysteine [cytosol] + l-histidine [extracellular space] => l-histidine [cytosol] + l-cysteine [extracellular space]
   Genes: (Slc7a6 or Slc7a9) and Slc3a2

Subsystem: TRANSPORT, EXTRACELLULAR